Lactobacillus casei strain P5 (Tjmoutinho/Lactobacillus): Reactions with no subsystem (part 2 of 2)
Organism: Lacticaseibacillus casei
299 reactions and 221 genes.

156. O3-acetyl-L-serine:thiosulfate 2-amino-2-carboxyethyltransferase (reducing, L-cysteine-forming) (rxn05733_c), EC 2.5.1.47, 2.5.1.49
   H2S2O3 + O-Acetyl-L-serine + trdrd → Acetate + H+ + Sulfite + L-Cysteine + trdox  (cytosol)
   Genes: 1582__SBML_DOTgSBML_DOT__peg_._1152

157. citrate oxaloacetate-lyase (forming acetate from the pro-S carboxymethyl group of citrate) (rxn00265_c), EC 4.1.3.6
   Citrate ⇌ Acetate + Oxaloacetate  (cytosol)
   Genes: 1582__SBML_DOTgSBML_DOT__peg_._817 or 1582__SBML_DOTgSBML_DOT__peg_._816 or 1582__SBML_DOTgSBML_DOT__peg_._818

158. NADH dehydrogenase (menaquinone-8 & 0 protons) (rxn08971_c), EC 1.6.5.3
   NADH + H+ + Menaquinone 8 → NAD + Menaquinol 8  (cytosol)
   Genes: 1582__SBML_DOTgSBML_DOT__peg_._3008

159. quinone reductase (rxn08976_c), EC 1.6.5.2, 1.6.5.3
   NADH + H+ + 2-Demethylmenaquinone 8 → NAD + 2-Demethylmenaquinol 8  (cytosol)
   Genes: 1582__SBML_DOTgSBML_DOT__peg_._3008

160. rxn02687 (rxn02687_c), EC 1.1.1.379, 1.2.1.-
   NAD + (R)-Mandelate ⇌ NADH + H+ + Benzoylformate  (cytosol)
   Genes: 1582__SBML_DOTgSBML_DOT__peg_._1558

161. 4-methyl-pentanoyl-ACP:malonyl-[acyl-carrier-protein] C-acyltransferase (decarboxylating) (rxn05413_c), EC 2.3.1.0
   Malonyl-acyl-carrierprotein- + 4-methyl-pentanoyl-ACP → CO2 + ACP + 6-methyl-3-oxo-heptanoyl-ACP  (cytosol)
   Genes: 1582__SBML_DOTgSBML_DOT__peg_._1883 and 1582__SBML_DOTgSBML_DOT__peg_._1888

162. ATP:sedoheptulose 1-phosphotransferase (rxn02703_c), EC 2.7.1.3
   ATP + Volemulose ⇌ ADP + Sedoheptulose 1-phosphate  (cytosol)
   Genes: 1582__SBML_DOTgSBML_DOT__peg_._1697

163. reduced-riboflavin:NAD+ oxidoreductase (rxn08521_c), EC 1.5.1.30, 1.5.1.41
   NADH + 2 H+ + Riboflavin ⇌ NAD + Reduced riboflavin  (cytosol)
   Genes: 1582__SBML_DOTgSBML_DOT__peg_._2289

164. 2-Acetolactate carboxy-lyase (rxn02113_c), EC 4.1.1.5
   H+ + ALCTT → CO2 + ACTN  (cytosol)
   Genes: 1582__SBML_DOTgSBML_DOT__peg_._796

165. NAD kinase (dTTP) (rxn10060_c), EC 2.7.1.23
   NAD + TTP ⇌ NADP + H+ + dTDP  (cytosol)
   Genes: 1582__SBML_DOTgSBML_DOT__peg_._548

166. methionyl aminopeptidase (rxn12638_c)
   H2O + gly-pro-L → Glycine + L-Proline  (cytosol)
   Genes: 1582__SBML_DOTgSBML_DOT__peg_._33 or (1582__SBML_DOTgSBML_DOT__peg_._2285 or 1582__SBML_DOTgSBML_DOT__peg_._3170)

167. FACOAL150(anteiso) (rxn05248_c), EC 6.2.1.3
   ATP + CoA + fa4 → PPi + AMP + fa4coa  (cytosol)
   Genes: 1582__SBML_DOTgSBML_DOT__peg_._933

168. lactate oxidation (rxn08792_c), EC 1.1.2.3
   L-Lactate + Ubiquinone-8 → Pyruvate + Ubiquinol-8  (cytosol)
   Genes: 1582__SBML_DOTgSBML_DOT__peg_._1182 or 1582__SBML_DOTgSBML_DOT__peg_._256 or 1582__SBML_DOTgSBML_DOT__peg_._2981 or 1582__SBML_DOTgSBML_DOT__peg_._3055

169. 2-Acetolactate pyruvate-lyase (carboxylating) (rxn02185_c), EC 2.2.1.6
   TPP + ALCTT ⇌ Pyruvate + 2-Hydroxyethyl-ThPP  (cytosol)
   Genes: 1582__SBML_DOTgSBML_DOT__peg_._797

170. 6-methyl-heptanoyl-ACP:malonyl-[acyl-carrier-protein] C-acyltransferase (decarboxylating) (rxn05417_c), EC 2.3.1.0
   Malonyl-acyl-carrierprotein- + 6-methyl-heptanoyl-ACP → CO2 + ACP + 8-methyl-3-oxo-nonanoyl-ACP  (cytosol)
   Genes: 1582__SBML_DOTgSBML_DOT__peg_._1883 and 1582__SBML_DOTgSBML_DOT__peg_._1888

171. Citramalyl-CoA hydro-lyase (rxn01804_c), EC 4.2.1.56
   Citramalyl-CoA ⇌ H2O + Itaconyl-CoA  (cytosol)
   Genes: 1582__SBML_DOTgSBML_DOT__peg_._1078

172. isopentadecanoyl-Diacylglycerol kinase (rxn10256_c), EC 2.7.1.107
   ATP + 1,2-Diisopentadecanoyl-sn-glycerol ⇌ ADP + 1,2-diisopentadecanoyl-sn-glycerol 3-phosphate  (cytosol)
   Genes: 1582__SBML_DOTgSBML_DOT__peg_._2005

173. isopentadecanoyl-phosphatidate cytidylyltransferase (rxn10223_c), EC 2.7.7.41
   CTP + 1,2-diisopentadecanoyl-sn-glycerol 3-phosphate ⇌ PPi + H+ + CDP-1,2-diisopentadecanoylglycerol  (cytosol)
   Genes: 1582__SBML_DOTgSBML_DOT__peg_._2350

174. Biuret amidohydrolase (rxn03848_c), EC 3.5.1.84
   H2O + H+ + Biuret ⇌ CO2 + NH3 + Urea  (cytosol)
   Genes: 1582__SBML_DOTgSBML_DOT__peg_._249

175. D-ribose aldose-ketose-isomerase (rxn00798_c), EC 5.3.1.20
   D-Ribose ⇌ D-Ribulose  (cytosol)
   Genes: 1582__SBML_DOTgSBML_DOT__peg_._1732

176. diacylglycerol kinase (n-C18:1) (rxn08300_c), EC 2.7.1.107
   ATP + 1,2-Diacyl-sn-glycerol dioctadec-11-enoyl ⇌ ADP + 1,2-dioctadec-11-enoyl-sn-glycerol 3-phosphate  (cytosol)
   Genes: 1582__SBML_DOTgSBML_DOT__peg_._2005

177. CDP-diacylglycerol synthetase (n-C18:1) (rxn08312_c), EC 2.7.7.41
   CTP + 1,2-dioctadec-11-enoyl-sn-glycerol 3-phosphate ⇌ PPi + H+ + CDP-1,2-dioctadec-11-enoylglycerol  (cytosol)
   Genes: 1582__SBML_DOTgSBML_DOT__peg_._2350

178. diacylglycerol kinase (n-C16:0) (rxn08297_c), EC 2.7.1.107
   ATP + 1,2-Diacyl-sn-glycerol dihexadecanoyl ⇌ ADP + 1,2-dihexadecanoyl-sn-glycerol 3-phosphate  (cytosol)
   Genes: 1582__SBML_DOTgSBML_DOT__peg_._2005

179. CDP-diacylglycerol synthetase (n-C16:0) (rxn08309_c), EC 2.7.7.41
   CTP + 1,2-dihexadecanoyl-sn-glycerol 3-phosphate ⇌ PPi + H+ + CDP-1,2-dihexadecanoylglycerol  (cytosol)
   Genes: 1582__SBML_DOTgSBML_DOT__peg_._2350

180. isopentadecanoyl-lipoteichoic acid synthesis (n=24), unlinked, D-alanine substituted (rxn10322_c)
   24 ATP + 24 D-Alanine + Isopentadecanoyllipoteichoic acid (n=24), linked, unsubstituted → 24 PPi + 24 AMP + 48 H+ + Isopentadecanoyllipoteichoic acid (n=24), linked, D-alanine substituted  (cytosol)
   Genes: 1582__SBML_DOTgSBML_DOT__peg_._1360

181. Undecaprenyl-diphospho-N-acetylmuramoyl-(N-acetylglucosamine)- (rxn03406_c), EC 6.3.1.2
   ATP + NH3 + Undecaprenyl-diphospho-N-acetylmuramoyl-(N-acetylglucosamine)-L-alanyl-D-glutamyl-L-lysyl-D-alanyl-D-alanine → ADP + Phosphate + H+ + Undecaprenyl-diphospho-N-acetylmuramoyl-(N-acetylglucosamine)-L-alanyl-D-glutaminyl-L-lysyl-D-alanyl-D-alanine  (cytosol)
   Genes: 1582__SBML_DOTgSBML_DOT__peg_._2275

182. guanylate kinase (GMP:dATP) (rxn09562_c)
   H+ + dATP + GMP ⇌ GDP + dADP  (cytosol)
   Genes: 1582__SBML_DOTgSBML_DOT__peg_._2298

183. rxn03282 (rxn03282_c), EC 1.1.1.1
   NAD + 5beta-Cholestane-3alpha,7alpha,26-triol ⇌ NADH + H+ + 3alpha,7alpha-Dihydroxy-5beta-cholestan-26-al  (cytosol)
   Genes: 1582__SBML_DOTgSBML_DOT__peg_._1104 or 1582__SBML_DOTgSBML_DOT__peg_._1335

184. Isomaltose 6-alpha-D-glucanohydrolase (rxn01259_c), EC 3.2.1.10
   H2O + Brachiose → 2 D-Glucose  (cytosol)
   Genes: 1582__SBML_DOTgSBML_DOT__peg_._1107 or 1582__SBML_DOTgSBML_DOT__peg_._3094

185. RNA transcription (rxn13784_c)
   → RNA transcription  (cytosol)
   Genes: 1582__SBML_DOTgSBML_DOT__peg_._1504 and 1582__SBML_DOTgSBML_DOT__peg_._1542 and 1582__SBML_DOTgSBML_DOT__peg_._1543 and 1582__SBML_DOTgSBML_DOT__peg_._2321 and 1582__SBML_DOTgSBML_DOT__peg_._2355 and 1582__SBML_DOTgSBML_DOT__peg_._2756 and 1582__SBML_DOTgSBML_DOT__peg_._2757 and 1582__SBML_DOTgSBML_DOT__peg_._691 and 1582__SBML_DOTgSBML_DOT__peg_._780

186. N-Methylhexanamide amidohydrolase (rxn02584_c), EC 3.5.1.39
   H2O + N-Methylhexanamide ⇌ Methanamine + Hexanoate  (cytosol)
   Genes: 1582__SBML_DOTgSBML_DOT__peg_._2644

187. ATP:[protein]-L-tyrosine O-phosphotransferase (receptor-type) (rxn06181_c), EC 2.7.10.1, 2.7.10.2, 2.7.12.1
   ATP + Protein tyrosine ⇌ ADP + Protein tyrosine phosphate  (cytosol)
   Genes: 1582__SBML_DOTgSBML_DOT__peg_._1419

188. alpha-D-Hexose 1-phosphate 1,6-phosphomutase (rxn02379_c), EC 5.4.2.2
   alpha-D-Hexose 1-phosphate ⇌ alpha-D-Hexose 6-phosphate  (cytosol)
   Genes: 1582__SBML_DOTgSBML_DOT__peg_._2580

189. isotetradecanoyl-lipoteichoic acid synthesis (n=24), unlinked, D-alanine substituted (rxn10321_c)
   24 ATP + 24 D-Alanine + Isotetradecanoyllipoteichoic acid (n=24), linked, unsubstituted → 24 PPi + 24 AMP + 48 H+ + Isotetradecanoyllipoteichoic acid (n=24), linked, D-alanine substituted  (cytosol)
   Genes: 1582__SBML_DOTgSBML_DOT__peg_._1360

190. aminopeptidase (rxn12643_c), EC 3.4.13.18
   H2O + Ala-Leu → L-Alanine + L-Leucine  (cytosol)
   Genes: 1582__SBML_DOTgSBML_DOT__peg_._33 or (1582__SBML_DOTgSBML_DOT__peg_._2285 or 1582__SBML_DOTgSBML_DOT__peg_._3170)

191. Secondary_alcohol:NAD+ oxidoreductase (rxn05872_c), EC 1.1.1.1
   NAD + Secondary alcohol ⇌ NADH + H+ + Ketone  (cytosol)
   Genes: 1582__SBML_DOTgSBML_DOT__peg_._1104 or 1582__SBML_DOTgSBML_DOT__peg_._1335

192. myristoyl-lipoteichoic acid synthesis (n=24), linked, glucose substituted (rxn10299_c), EC 2.4.1.52
   24 UDP-glucose + Myristoyllipoteichoic acid (n=24), linked, unsubstituted ⇌ 24 UDP + Myristoyllipoteichoic acid (n=24), linked, glucose substituted  (cytosol)
   Genes: 1582__SBML_DOTgSBML_DOT__peg_._1803 or 1582__SBML_DOTgSBML_DOT__peg_._3173 or 1582__SBML_DOTgSBML_DOT__peg_._3174 or 1582__SBML_DOTgSBML_DOT__peg_._425 or 1582__SBML_DOTgSBML_DOT__peg_._426

193. FACOAL170(anteiso) (rxn05251_c), EC 6.2.1.3
   ATP + CoA + fa12 → PPi + AMP + fa12coa  (cytosol)
   Genes: 1582__SBML_DOTgSBML_DOT__peg_._933

194. Protein biosynthesis (rxn13782_c)
   → Protein biosynthesis  (cytosol)
   Genes: (1582__SBML_DOTgSBML_DOT__peg_._1517 or 1582__SBML_DOTgSBML_DOT__peg_._541 or 1582__SBML_DOTgSBML_DOT__peg_._914) and (1582__SBML_DOTgSBML_DOT__peg_._408 or 1582__SBML_DOTgSBML_DOT__peg_._805) and 1582__SBML_DOTgSBML_DOT__peg_._1346 and 1582__SBML_DOTgSBML_DOT__peg_._1457 and 1582__SBML_DOTgSBML_DOT__peg_._1488 and 1582__SBML_DOTgSBML_DOT__peg_._1489 and 1582__SBML_DOTgSBML_DOT__peg_._1503 and 1582__SBML_DOTgSBML_DOT__peg_._1505 and 1582__SBML_DOTgSBML_DOT__peg_._1506 and 1582__SBML_DOTgSBML_DOT__peg_._1507 and 1582__SBML_DOTgSBML_DOT__peg_._1511 and 1582__SBML_DOTgSBML_DOT__peg_._1512 and 1582__SBML_DOTgSBML_DOT__peg_._1513 and 1582__SBML_DOTgSBML_DOT__peg_._1514 and 1582__SBML_DOTgSBML_DOT__peg_._1515 and 1582__SBML_DOTgSBML_DOT__peg_._1516 and 1582__SBML_DOTgSBML_DOT__peg_._1518 and 1582__SBML_DOTgSBML_DOT__peg_._1519 and 1582__SBML_DOTgSBML_DOT__peg_._1520 and 1582__SBML_DOTgSBML_DOT__peg_._1521 and 1582__SBML_DOTgSBML_DOT__peg_._1522 and 1582__SBML_DOTgSBML_DOT__peg_._1523 and 1582__SBML_DOTgSBML_DOT__peg_._1524 and 1582__SBML_DOTgSBML_DOT__peg_._1525 and 1582__SBML_DOTgSBML_DOT__peg_._1526 and 1582__SBML_DOTgSBML_DOT__peg_._1527 and 1582__SBML_DOTgSBML_DOT__peg_._1528 and 1582__SBML_DOTgSBML_DOT__peg_._1529 and 1582__SBML_DOTgSBML_DOT__peg_._1530 and 1582__SBML_DOTgSBML_DOT__peg_._1531 and 1582__SBML_DOTgSBML_DOT__peg_._1538 and 1582__SBML_DOTgSBML_DOT__peg_._1539 and 1582__SBML_DOTgSBML_DOT__peg_._1566 and 1582__SBML_DOTgSBML_DOT__peg_._1589 and 1582__SBML_DOTgSBML_DOT__peg_._1666 and 1582__SBML_DOTgSBML_DOT__peg_._184 and 1582__SBML_DOTgSBML_DOT__peg_._191 and 1582__SBML_DOTgSBML_DOT__peg_._2009 and 1582__SBML_DOTgSBML_DOT__peg_._2014 and 1582__SBML_DOTgSBML_DOT__peg_._2015 and 1582__SBML_DOTgSBML_DOT__peg_._2163 and 1582__SBML_DOTgSBML_DOT__peg_._2225 and 1582__SBML_DOTgSBML_DOT__peg_._2226 and 1582__SBML_DOTgSBML_DOT__peg_._223 and 1582__SBML_DOTgSBML_DOT__peg_._2255 and 1582__SBML_DOTgSBML_DOT__peg_._2256 and 1582__SBML_DOTgSBML_DOT__peg_._2282 and 1582__SBML_DOTgSBML_DOT__peg_._2284 and 1582__SBML_DOTgSBML_DOT__peg_._2302 and 1582__SBML_DOTgSBML_DOT__peg_._2309 and 1582__SBML_DOTgSBML_DOT__peg_._2329 and 1582__SBML_DOTgSBML_DOT__peg_._2333 and 1582__SBML_DOTgSBML_DOT__peg_._2344 and 1582__SBML_DOTgSBML_DOT__peg_._2505 and 1582__SBML_DOTgSBML_DOT__peg_._2506 and 1582__SBML_DOTgSBML_DOT__peg_._2507 and 1582__SBML_DOTgSBML_DOT__peg_._270 and 1582__SBML_DOTgSBML_DOT__peg_._271 and 1582__SBML_DOTgSBML_DOT__peg_._2939 and 1582__SBML_DOTgSBML_DOT__peg_._2966 and 1582__SBML_DOTgSBML_DOT__peg_._2973 and 1582__SBML_DOTgSBML_DOT__peg_._3003 and 1582__SBML_DOTgSBML_DOT__peg_._301 and 1582__SBML_DOTgSBML_DOT__peg_._3048 and 1582__SBML_DOTgSBML_DOT__peg_._375 and 1582__SBML_DOTgSBML_DOT__peg_._381 and 1582__SBML_DOTgSBML_DOT__peg_._422 and 1582__SBML_DOTgSBML_DOT__peg_._566 and 1582__SBML_DOTgSBML_DOT__peg_._695 and 1582__SBML_DOTgSBML_DOT__peg_._710 and 1582__SBML_DOTgSBML_DOT__peg_._712 and 1582__SBML_DOTgSBML_DOT__peg_._759 and 1582__SBML_DOTgSBML_DOT__peg_._782 and 1582__SBML_DOTgSBML_DOT__peg_._783 and 1582__SBML_DOTgSBML_DOT__peg_._789

195. D-Mannitol-1-phosphate:NAD+ 5-oxidoreductase (rxn00546_c), EC 1.1.1.17
   NAD + D-mannitol-1-phosphate ⇌ NADH + H+ + D-fructose-6-phosphate  (cytosol)
   Genes: 1582__SBML_DOTgSBML_DOT__peg_._655 or 1582__SBML_DOTgSBML_DOT__peg_._655

196. ITP:D-fructose-6-phosphate 1-phosphotransferase (rxn00557_c), EC 2.7.1.11
   ITP + D-fructose-6-phosphate ⇌ H+ + IDP + D-fructose-1,6-bisphosphate  (cytosol)
   Genes: 1582__SBML_DOTgSBML_DOT__peg_._150

197. UTP:D-fructose-6-phosphate 1-phosphotransferase (rxn00556_c), EC 2.7.1.11
   UTP + D-fructose-6-phosphate ⇌ UDP + H+ + D-fructose-1,6-bisphosphate  (cytosol)
   Genes: 1582__SBML_DOTgSBML_DOT__peg_._150

198. ADP:D-fructose-6-phosphate 1-phosphotransferase (rxn04043_c), EC 2.7.1.146
   ADP + D-fructose-6-phosphate ⇌ AMP + 2 H+ + D-fructose-1,6-bisphosphate  (cytosol)
   Genes: 1582__SBML_DOTgSBML_DOT__peg_._3141

199. CTP:D-fructose-6-phosphate 1-phosphotransferase (rxn00554_c), EC 2.7.1.11
   CTP + D-fructose-6-phosphate ⇌ H+ + CDP + D-fructose-1,6-bisphosphate  (cytosol)
   Genes: 1582__SBML_DOTgSBML_DOT__peg_._150

200. D-mannose-6-phosphate aldose-ketose-isomerase (rxn00559_c), EC 5.3.1.8
   D-mannose-6-phosphate ⇌ D-fructose-6-phosphate  (cytosol)
   Genes: 1582__SBML_DOTgSBML_DOT__peg_._1788

201. D-glucose-6-phosphate aldose-ketose-isomerase (rxn00558_c), EC 5.3.1.9
   D-glucose-6-phosphate ⇌ D-fructose-6-phosphate  (cytosol)
   Genes: 1582__SBML_DOTgSBML_DOT__peg_._70

202. 12-methyl-tridecanoyl-ACP:malonyl-[acyl-carrier-protein] C-acyltransferase (decarboxylating) (rxn05429_c), EC 2.3.1.0
   Malonyl-acyl-carrierprotein- + 12-methyl-tridecanoyl-ACP → CO2 + ACP + 14-methyl-3-oxo-pentadecanoyl-ACP  (cytosol)
   Genes: 1582__SBML_DOTgSBML_DOT__peg_._1883 and 1582__SBML_DOTgSBML_DOT__peg_._1888

203. isohexadecanoyl-Diacylglycerol kinase (rxn10258_c), EC 2.7.1.107
   ATP + 1,2-Diisohexadecanoyl-sn-glycerol ⇌ ADP + 1,2-diisohexadecanoyl-sn-glycerol 3-phosphate  (cytosol)
   Genes: 1582__SBML_DOTgSBML_DOT__peg_._2005

204. isohexadecanoyl-phosphatidate cytidylyltransferase (rxn10225_c), EC 2.7.7.41
   CTP + 1,2-diisohexadecanoyl-sn-glycerol 3-phosphate ⇌ PPi + H+ + CDP-1,2-diisohexadecanoylglycerol  (cytosol)
   Genes: 1582__SBML_DOTgSBML_DOT__peg_._2350

205. palmitoyl-lipoteichoic acid synthesis (n=24), unlinked, D-alanine substituted (rxn10316_c)
   24 ATP + 24 D-Alanine + Palmitoyllipoteichoic acid (n=24), linked, unsubstituted → 24 PPi + 24 AMP + 48 H+ + Palmitoyllipoteichoic acid (n=24), linked, D-alanine substituted  (cytosol)
   Genes: 1582__SBML_DOTgSBML_DOT__peg_._1360

206. isohexadecanoyl-lipoteichoic acid synthesis (n=24), unlinked, D-alanine substituted (rxn10324_c)
   24 ATP + 24 D-Alanine + Isohexadecanoyllipoteichoic acid (n=24), linked, unsubstituted → 24 PPi + 24 AMP + 48 H+ + Isohexadecanoyllipoteichoic acid (n=24), linked, D-alanine substituted  (cytosol)
   Genes: 1582__SBML_DOTgSBML_DOT__peg_._1360

207. Sepiapterin aminohydrolase (rxn02131_c), EC 3.5.4.24
   H2O + H+ + Sepiapterin ⇌ NH3 + Xanthopterin-B2  (cytosol)
   Genes: 1582__SBML_DOTgSBML_DOT__peg_._1714

208. fatty-acid--CoA ligase (hexadecenoate), peroxisomal (rxn09450_c)
   ATP + CoA + hexadecenoate → PPi + AMP + Hexadecenoyl-CoA  (cytosol)
   Genes: 1582__SBML_DOTgSBML_DOT__peg_._933

209. Maltodextrin glucosidase (dextrin) (rxn09989_c)
   5 H2O + Dextrin → 6 D-Glucose  (cytosol)
   Genes: 1582__SBML_DOTgSBML_DOT__peg_._1107 or 1582__SBML_DOTgSBML_DOT__peg_._3094

210. anteisopentadecanoyl-lipoteichoic acid synthesis (n=24), linked, glucose substituted (rxn10305_c), EC 2.4.1.52
   24 UDP-glucose + Anteisopentadecanoyllipoteichoic acid (n=24), linked, unsubstituted ⇌ 24 UDP + Anteisopentadecanoyllipoteichoic acid (n=24), linked, glucose substituted  (cytosol)
   Genes: 1582__SBML_DOTgSBML_DOT__peg_._1803 or 1582__SBML_DOTgSBML_DOT__peg_._3173 or 1582__SBML_DOTgSBML_DOT__peg_._3174 or 1582__SBML_DOTgSBML_DOT__peg_._425 or 1582__SBML_DOTgSBML_DOT__peg_._426

211. UDPglucosamine 4-epimerase (rxn02737_c), EC 5.1.3.16
   UDP-glucosamine ⇌ UDP-galactosamine  (cytosol)
   Genes: 1582__SBML_DOTgSBML_DOT__peg_._1226 or 1582__SBML_DOTgSBML_DOT__peg_._1444

212. Arbutin 6-phosphate glucohydrolase (rxn08025_c), EC 3.2.1.86
   H2O + Arbutin-6P ⇌ D-glucose-6-phosphate + Quinol  (cytosol)
   Genes: 1582__SBML_DOTgSBML_DOT__peg_._1021 or 1582__SBML_DOTgSBML_DOT__peg_._1086 or 1582__SBML_DOTgSBML_DOT__peg_._1952 or 1582__SBML_DOTgSBML_DOT__peg_._42

213. 6-phospho-beta-glucosidase (rxn09992_c)
   H2O + Salicin-6P → D-glucose-6-phosphate + Saligenin  (cytosol)
   Genes: 1582__SBML_DOTgSBML_DOT__peg_._1021 or 1582__SBML_DOTgSBML_DOT__peg_._1086 or 1582__SBML_DOTgSBML_DOT__peg_._1952 or 1582__SBML_DOTgSBML_DOT__peg_._42

214. ATP:erythritol 4-phosphotransferase (rxn01754_c), EC 2.7.1.27
   ATP + Phycite ⇌ ADP + D-Erythritol 4-phosphate  (cytosol)
   Genes: 1582__SBML_DOTgSBML_DOT__peg_._1216 or 1582__SBML_DOTgSBML_DOT__peg_._2399

215. 3-Oxooctodecanoyl-ACP:malonyl-[acyl-carrier-protein] C-acyltransferase (decarboxylating) (rxn05460_c), EC 2.3.1.0
   hexadecanoyl-acp + Malonyl-acyl-carrierprotein- → CO2 + ACP + 3-Oxooctodecanoyl-ACP  (cytosol)
   Genes: 1582__SBML_DOTgSBML_DOT__peg_._1883 and 1582__SBML_DOTgSBML_DOT__peg_._1888

216. rxn04132 (rxn04132_c)
   H2O + 5-Hydroxyisourate → CO2 + H+ + (R)-Allantoin  (cytosol)

217. L-Lactate dehydrogenase (menaquinone) (rxn08793_c), EC 1.1.2.3
   L-Lactate + Menaquinone 8 → Pyruvate + Menaquinol 8  (cytosol)
   Genes: 1582__SBML_DOTgSBML_DOT__peg_._1182 or 1582__SBML_DOTgSBML_DOT__peg_._256 or 1582__SBML_DOTgSBML_DOT__peg_._2981 or 1582__SBML_DOTgSBML_DOT__peg_._3055

218. ATP:viomycin O-phosphotransferase (rxn02576_c), EC 2.7.1.103
   ATP + Viomycin ⇌ ADP + H+ + O-Phosphoviomycin  (cytosol)
   Genes: 1582__SBML_DOTgSBML_DOT__peg_._2005

219. anteisopentadecanoyl-Diacylglycerol kinase (rxn10257_c), EC 2.7.1.107
   ATP + 1,2-Dianteisopentadecanoyl-sn-glycerol ⇌ ADP + 1,2-dianteisopentadecanoyl-sn-glycerol 3-phosphate  (cytosol)
   Genes: 1582__SBML_DOTgSBML_DOT__peg_._2005

220. anteisopentadecanoyl-phosphatidate cytidylyltransferase (rxn10224_c), EC 2.7.7.41
   CTP + 1,2-dianteisopentadecanoyl-sn-glycerol 3-phosphate ⇌ PPi + H+ + CDP-1,2-dianteisopentadecanoylglycerol  (cytosol)
   Genes: 1582__SBML_DOTgSBML_DOT__peg_._2350

221. anteisopentadecanoyl-lipoteichoic acid synthesis (n=24), unlinked, D-alanine substituted (rxn10323_c)
   24 ATP + 24 D-Alanine + Anteisopentadecanoyllipoteichoic acid (n=24), linked, unsubstituted → 24 PPi + 24 AMP + 47 H+ + Anteisopentadecanoyllipoteichoic acid (n=24), linked, D-alanine substituted  (cytosol)
   Genes: 1582__SBML_DOTgSBML_DOT__peg_._1360

222. ATP:protein-L-histidine N(pi)-phosphotransferase (rxn06197_c), EC 2.7.13.1
   ATP + Protein histidine ⇌ ADP + H+ + Protein N-pros-phosphohistidine  (cytosol)
   Genes: 1582__SBML_DOTgSBML_DOT__peg_._1051 or 1582__SBML_DOTgSBML_DOT__peg_._1944

223. FACOAL140(ISO) (rxn05247_c), EC 6.2.1.3
   ATP + CoA + fa1 → PPi + AMP + fa1coa  (cytosol)
   Genes: 1582__SBML_DOTgSBML_DOT__peg_._933

224. isotetradecanoyl-lipoteichoic acid synthesis (n=24), linked, glucose substituted (rxn10303_c), EC 2.4.1.52
   24 UDP-glucose + Isotetradecanoyllipoteichoic acid (n=24), linked, unsubstituted ⇌ 24 UDP + Isotetradecanoyllipoteichoic acid (n=24), linked, glucose substituted  (cytosol)
   Genes: 1582__SBML_DOTgSBML_DOT__peg_._1803 or 1582__SBML_DOTgSBML_DOT__peg_._3173 or 1582__SBML_DOTgSBML_DOT__peg_._3174 or 1582__SBML_DOTgSBML_DOT__peg_._425 or 1582__SBML_DOTgSBML_DOT__peg_._426

225. rxn06750 (rxn06750_c), EC 2.4.99.8
   CMP-N-acetylneuraminate + GM2 ⇌ CMP + H+ + GD2  (cytosol)
   Genes: 1582__SBML_DOTgSBML_DOT__peg_._2292

226. PPTT (rxn03892_c), EC 2.5.1.-, 2.5.1.33
   Isopentenyldiphosphate + pendp → PPi + H+ + all-trans-Hexaprenyl diphosphate  (cytosol)
   Genes: (1582__SBML_DOTgSBML_DOT__peg_._1943 or 1582__SBML_DOTgSBML_DOT__peg_._397) or 1582__SBML_DOTgSBML_DOT__peg_._398

227. trans-hexaprenyltranstransferase (rxn03891_c), EC 2.5.1.-, 2.5.1.30
   Isopentenyldiphosphate + all-trans-Hexaprenyl diphosphate → PPi + H+ + all-trans-Heptaprenyl diphosphate  (cytosol)
   Genes: (1582__SBML_DOTgSBML_DOT__peg_._1943 or 1582__SBML_DOTgSBML_DOT__peg_._397) and 1582__SBML_DOTgSBML_DOT__peg_._398

228. rxn12008 (rxn12008_c), EC 2.5.1.-
   Isopentenyldiphosphate + all-trans-Heptaprenyl diphosphate → PPi + H+ + Farnesylfarnesylgeraniol  (cytosol)

229. [Protein]-L-serine epimerase (rxn06870_c), EC 5.1.1.16
   Protein serine ⇌ [Protein]-D-serine  (cytosol)
   Genes: 1582__SBML_DOTgSBML_DOT__peg_._1362

230. FACOAL170(ISO) (rxn05252_c), EC 6.2.1.3
   ATP + CoA + fa11 → PPi + AMP + fa11coa  (cytosol)
   Genes: 1582__SBML_DOTgSBML_DOT__peg_._933

231. CMP-N-acetylneuraminate:alpha-N-acetylneuraminyl-2,3-beta-D-galactoside alpha-2,8-N-acetylneuraminyltransferase (rxn06728_c), EC 2.4.99.8
   CMP-N-acetylneuraminate + alpha-N-Acetylneuraminyl-2,3-beta-D-galactosyl-R ⇌ CMP + H+ + alpha-N-Acetylneuraminyl-2,8-alpha-N-acetylneuraminyl-2,3-beta-D- galactosyl-R  (cytosol)
   Genes: 1582__SBML_DOTgSBML_DOT__peg_._2292

232. S-Methyl-3-phospho-1-thio-D-glycerate phosphohydrolase (rxn03002_c), EC 3.1.3.14
   H2O + S-Methyl-3-phospho-1-thio-D-glycerate ⇌ Phosphate + H+ + S-Methyl-1-thio-D-glycerate  (cytosol)
   Genes: 1582__SBML_DOTgSBML_DOT__peg_._1315

233. isohexadecanoyl-lipoteichoic acid synthesis (n=24), linked, glucose substituted (rxn10306_c), EC 2.4.1.52
   24 UDP-glucose + Isohexadecanoyllipoteichoic acid (n=24), linked, unsubstituted ⇌ 24 UDP + Isohexadecanoyllipoteichoic acid (n=24), linked, glucose substituted  (cytosol)
   Genes: 1582__SBML_DOTgSBML_DOT__peg_._1803 or 1582__SBML_DOTgSBML_DOT__peg_._3173 or 1582__SBML_DOTgSBML_DOT__peg_._3174 or 1582__SBML_DOTgSBML_DOT__peg_._425 or 1582__SBML_DOTgSBML_DOT__peg_._426

234. Lysolecithin 2,3-acylmutase (rxn02391_c), EC 5.4.1.1
   3-Lysolecithin ⇌ 2-Lysolecithin  (cytosol)
   Genes: 1582__SBML_DOTgSBML_DOT__peg_._2545 or 1582__SBML_DOTgSBML_DOT__peg_._2612

235. FACOAL150(ISO) (rxn05249_c), EC 6.2.1.3
   ATP + CoA + fa3 → PPi + AMP + fa3coa  (cytosol)
   Genes: 1582__SBML_DOTgSBML_DOT__peg_._933

236. CoA,glutathione:NADP+ oxidoreductase (disulfide-forming) (rxn03980_c), EC 1.8.1.10
   NADP + CoA + GSH ⇌ NADPH + CoA-glutathione  (cytosol)
   Genes: 1582__SBML_DOTgSBML_DOT__peg_._1034

237. Dihydrolipoamide:NAD+ oxidoreductase (rxn01241_c), EC 1.8.1.4
   NAD + Dihydrolipoamide ⇌ NADH + H+ + Lipoamide  (cytosol)
   Genes: 1582__SBML_DOTgSBML_DOT__peg_._255

238. 2-oxoglutarate:[dihydrolipoyllysine-residue succinyltransferase]-lipoyllysine 2-oxidoreductase (decarboxylating, acceptor-succinylating) (rxn01243_c), EC 1.2.4.2
   2-Oxoglutarate + H+ + Lipoamide ⇌ CO2 + S-Succinyldihydrolipoamide  (cytosol)
   Genes: 1582__SBML_DOTgSBML_DOT__peg_._1120

239. diacylglycerol kinase (n-C12:0) (rxn08294_c), EC 2.7.1.107
   ATP + 1,2-Diacyl-sn-glycerol didodecanoyl ⇌ ADP + 1,2-didodecanoyl-sn-glycerol 3-phosphate  (cytosol)
   Genes: 1582__SBML_DOTgSBML_DOT__peg_._2005

240. CDP-diacylglycerol synthetase (n-C12:0) (rxn08306_c), EC 2.7.7.41
   CTP + 1,2-didodecanoyl-sn-glycerol 3-phosphate ⇌ PPi + H+ + CDP-1,2-didodecanoylglycerol  (cytosol)
   Genes: 1582__SBML_DOTgSBML_DOT__peg_._2350

241. 6-phospho-beta-D-glucosyl-(1->4)-D-glucose 6-phosphoglucohydrolase (rxn00608_c), EC 3.2.1.86
   H2O + cellobiose 6-phoshate → D-Glucose + D-glucose-6-phosphate  (cytosol)
   Genes: (1582__SBML_DOTgSBML_DOT__peg_._1021 or 1582__SBML_DOTgSBML_DOT__peg_._1086 or 1582__SBML_DOTgSBML_DOT__peg_._1952 or 1582__SBML_DOTgSBML_DOT__peg_._42) or (1582__SBML_DOTgSBML_DOT__peg_._1021 or 1582__SBML_DOTgSBML_DOT__peg_._1086 or 1582__SBML_DOTgSBML_DOT__peg_._1952 or 1582__SBML_DOTgSBML_DOT__peg_._42)

242. Undecaprenyl-diphospho-N-acetylmuramoyl-(N-acetylglucosamine)- (rxn03409_c), EC 6.3.1.2
   ATP + NH3 + Undecaprenyl-diphospho-N-acetylmuramoyl--N-acetylglucosamine-L-ala-D-glu-meso-2-6-diaminopimeloyl-D-ala-D-ala → ADP + Phosphate + H+ + Undecaprenyl-diphospho-N-acetylmuramoyl-(N-acetylglucosamine)-L-alanyl-D-glutaminyl-meso-2,6-diaminopimeloyl-D-alanyl-D-alanine  (cytosol)
   Genes: 1582__SBML_DOTgSBML_DOT__peg_._2275

243. rxn03931 (rxn03931_c), EC 3.7.1.-
   H2O + DKDI → H+ + DKH  (cytosol)
   Genes: 1582__SBML_DOTgSBML_DOT__peg_._471

244. ATP:5-dehydro-2-deoxy-D-gluconate 6-phosphotransferase (rxn03932_c)
   ATP + DKH ⇌ ADP + H+ + DKHP  (cytosol)
   Genes: 1582__SBML_DOTgSBML_DOT__peg_._472 and 1582__SBML_DOTgSBML_DOT__peg_._473

245. adenylate kinase (Inorganic triphosphate) (rxn10052_c)
   AMP + Triphosphate ⇌ ADP + PPi  (cytosol)
   Genes: 1582__SBML_DOTgSBML_DOT__peg_._1509

246. rxn04133 (rxn04133_c)
   H2O + 5-Hydroxyisourate → CO2 + H+ + Allantoin  (cytosol)

247. 11-Deoxycorticosterone ketol-isomerase (rxn02907_c), EC 5.3.1.21
   DOC ⇌ 20-Hydroxy-3-oxopregn-4-en-21-al  (cytosol)
   Genes: 1582__SBML_DOTgSBML_DOT__peg_._1097

248. Acetamide amidohydrolase (rxn00231_c), EC 3.5.1.4
   H2O + Acetamide → NH3 + Acetate  (cytosol)
   Genes: 1582__SBML_DOTgSBML_DOT__peg_._672

249. 8-methyl-nonanoyl-ACP:malonyl-[acyl-carrier-protein] C-acyltransferase (decarboxylating) (rxn05421_c), EC 2.3.1.0
   Malonyl-acyl-carrierprotein- + 8-methyl-nonanoyl-ACP → CO2 + ACP + 10-methyl-3-oxo-undecanoyl-ACP  (cytosol)
   Genes: 1582__SBML_DOTgSBML_DOT__peg_._1883 and 1582__SBML_DOTgSBML_DOT__peg_._1888

250. hydrogen peroxide reductase (thioredoxin) (rxn09296_c), EC 1.11.1.-
   H2O2 + trdrd → 2 H2O + trdox  (cytosol)
   Genes: Thioredoxin or Thioredoxin

251. Cystathionine L-homocysteine-lyase (deaminating) (rxn00950_c), EC 4.4.1.8
   H2O + Cystathionine → NH3 + Pyruvate + Homocysteine  (cytosol)
   Genes: 1582__SBML_DOTgSBML_DOT__peg_._557

252. isotetradecanoyl-Diacylglycerol kinase (rxn10255_c), EC 2.7.1.107
   ATP + 1,2-Diisotetradecanoyl-sn-glycerol ⇌ ADP + 1,2-diisotetradecanoyl-sn-glycerol 3-phosphate  (cytosol)
   Genes: 1582__SBML_DOTgSBML_DOT__peg_._2005

253. isotetradecanoyl-phosphatidate cytidylyltransferase (rxn10222_c), EC 2.7.7.41
   CTP + 1,2-diisotetradecanoyl-sn-glycerol 3-phosphate ⇌ PPi + H+ + CDP-1,2-diisotetradecanoylglycerol  (cytosol)
   Genes: 1582__SBML_DOTgSBML_DOT__peg_._2350

254. S-Alkyl-L-cysteine S-oxide alkyl-sulfenate-lyase (rxn06517_c), EC 4.4.1.4
   S-Alkyl-L-cysteine S-oxide ⇌ Dehydroalanine + Alkyl sulfenate  (cytosol)
   Genes: 1582__SBML_DOTgSBML_DOT__peg_._557

255. fatty-acid--CoA ligase (octadecenoate) (rxn09448_c)
   ATP + CoA + octadecenoate → PPi + AMP + Octadecenoyl-CoA  (cytosol)
   Genes: 1582__SBML_DOTgSBML_DOT__peg_._933

256. diacylglycerol kinase (n-C14:0) (rxn08295_c), EC 2.7.1.107
   ATP + 1,2-Diacyl-sn-glycerol ditetradecanoyl ⇌ ADP + 1,2-ditetradecanoyl-sn-glycerol 3-phosphate  (cytosol)
   Genes: 1582__SBML_DOTgSBML_DOT__peg_._2005

257. CDP-diacylglycerol synthetase (n-C14:0) (rxn08307_c), EC 2.7.7.41
   CTP + 1,2-ditetradecanoyl-sn-glycerol 3-phosphate ⇌ PPi + H+ + CDP-1,2-ditetradecanoylglycerol  (cytosol)
   Genes: 1582__SBML_DOTgSBML_DOT__peg_._2350

258. 2-dehydropantoate formaldehyde-lyase (3-methyl-2-oxobutanoate-forming) (rxn00905_c), EC 2.1.2.11, 4.1.2.12
   2-Dehydropantoate ⇌ Formaldehyde + 3-Methyl-2-oxobutanoate  (cytosol)
   Genes: 1582__SBML_DOTgSBML_DOT__peg_._2919

259. formaldehyde:NAD+ oxidoreductase (mycothiol-formylating) (rxn03618_c), EC 1.2.1.-, 1.2.1.66
   NAD + Formaldehyde + Mycothiol ⇌ NADH + H+ + S-Formylmycothiol  (cytosol)
   Genes: 1582__SBML_DOTgSBML_DOT__peg_._1558

260. 10-methyl-undecanoyl-ACP:malonyl-[acyl-carrier-protein] C-acyltransferase (decarboxylating) (rxn05425_c), EC 2.3.1.0
   Malonyl-acyl-carrierprotein- + 10-methyl-undecanoyl-ACP → CO2 + ACP + 12-methyl-3-oxo-tridecanoyl-ACP  (cytosol)
   Genes: 1582__SBML_DOTgSBML_DOT__peg_._1883 and 1582__SBML_DOTgSBML_DOT__peg_._1888

261. diacylglycerol kinase (n-C16:1) (rxn08298_c), EC 2.7.1.107
   ATP + 1,2-Diacyl-sn-glycerol dihexadec-9-enoyl ⇌ ADP + 1,2-dihexadec-9-enoyl-sn-glycerol 3-phosphate  (cytosol)
   Genes: 1582__SBML_DOTgSBML_DOT__peg_._2005

262. CDP-diacylglycerol synthetase (n-C16:1) (rxn08310_c), EC 2.7.7.41
   CTP + 1,2-dihexadec-9-enoyl-sn-glycerol 3-phosphate ⇌ PPi + H+ + CDP-1,2-dihexadec-9-enoylglycerol  (cytosol)
   Genes: 1582__SBML_DOTgSBML_DOT__peg_._2350

263. stearoyl-UDP-glucosyltransferase (monoglucosyl) (rxn10282_c)
   UDP-glucose + 1,2-Diacyl-sn-glycerol dioctadecanoyl → UDP + Monoglucosyl-1,2 distearoylglycerol  (cytosol)

264. stearoyl-UDP-glucosyltransferase (diglucosyl) (rxn10273_c)
   UDP-glucose + Monoglucosyl-1,2 distearoylglycerol → UDP + Diglucosyl-1,2 distearoylglycerol  (cytosol)

265. stearoyl-lipoteichoic acid synthesis (n=24), linked, unsubstituted (rxn10291_c), EC 2.7.8.12
   24 CDPglycerol + Diglucosyl-1,2 distearoylglycerol → 24 CMP + 24 H+ + Stearoyllipoteichoic acid (n=24), linked, unsubstituted  (cytosol)

266. stearoyl-lipoteichoic acid synthesis (n=24), linked, glucose substituted (rxn10300_c), EC 2.4.1.52
   24 UDP-glucose + Stearoyllipoteichoic acid (n=24), linked, unsubstituted ⇌ 24 UDP + Stearoyllipoteichoic acid (n=24), linked, glucose substituted  (cytosol)
   Genes: 1582__SBML_DOTgSBML_DOT__peg_._1803 or 1582__SBML_DOTgSBML_DOT__peg_._3173 or 1582__SBML_DOTgSBML_DOT__peg_._3174 or 1582__SBML_DOTgSBML_DOT__peg_._425 or 1582__SBML_DOTgSBML_DOT__peg_._426

267. stearoyl-lipoteichoic acid synthesis (n=24), unlinked, D-alanine substituted (rxn10318_c)
   24 ATP + 24 D-Alanine + Stearoyllipoteichoic acid (n=24), linked, unsubstituted → 24 PPi + 24 AMP + 48 H+ + Stearoyllipoteichoic acid (n=24), linked, D-alanine substituted  (cytosol)
   Genes: 1582__SBML_DOTgSBML_DOT__peg_._1360

268. stearoyl-lipoteichoic acid synthesis (n=24), linked, N-acetylglucosamine substituted (rxn10309_c), EC 2.7.8.-
   24 UDP-N-acetylglucosamine + Stearoyllipoteichoic acid (n=24), linked, unsubstituted → 24 UDP + Stearoyllipoteichoic acid (n=24), linked, N-acetyl-D-glucosamine  (cytosol)

269. CDP-glycerol:poly(glycerophosphate) glycerophosphotransferase (rxn10192_c), EC 2.7.8.12
   45 CDPglycerol + N-Acetyl-beta-D-mannosaminyl-1,4-N-acetyl-D- glucosaminyldiphosphoundecaprenol → 45 CMP + 45 H+ + Prenol-45n teichoic acid  (cytosol)

270. Poly(glycerol-phosphate) alpha-glucosyltransferase (rxn10193_c), EC 2.4.1.52
   45 UDP-glucose + Prenol-45n teichoic acid ⇌ 45 UDP + Prenol-45n teichoic acid-glucose substituted  (cytosol)
   Genes: 1582__SBML_DOTgSBML_DOT__peg_._1803 or 1582__SBML_DOTgSBML_DOT__peg_._3173 or 1582__SBML_DOTgSBML_DOT__peg_._3174 or 1582__SBML_DOTgSBML_DOT__peg_._425 or 1582__SBML_DOTgSBML_DOT__peg_._426

271. D-alanine-poly(phosphoribitol) ligase (rxn10191_c), EC 6.1.1.13
   45 ATP + 45 D-Alanine + Prenol-45n teichoic acid → 45 PPi + 45 AMP + 90 H+ + Prenol-45n teichoic acid-alanine substituted  (cytosol)
   Genes: 1582__SBML_DOTgSBML_DOT__peg_._1357 and 1582__SBML_DOTgSBML_DOT__peg_._1358 and 1582__SBML_DOTgSBML_DOT__peg_._1360

272. Lysophospholipase L2 (2-acylglycerophosphoethanolamine, n-C18:0) (rxn08843_c), EC 3.1.1.5
   H+ + Glycerophosphoethanolamine + ocdca → H2O + 2-Acyl-sn-glycero-3-phosphoethanolamine (n-C18:0)  (cytosol)

273. Phospholipase A1 (phosphatidylethanolamine, n-C18:0) (periplasm) (rxn09135_c), EC 3.1.1.32
   H+ + ocdca + 2-Acyl-sn-glycero-3-phosphoethanolamine (n-C18:0) → H2O + phosphatidylethanolamine dioctadecanoyl  (cytosol)

274. anteisoheptadecanoyl-UDP-glucosyltransferase (monoglucosyl) (rxn10284_c)
   UDP-glucose + 1,2-Dianteisoheptadecanoyl-sn-glycerol → UDP + Monoglucosyl-1,2 dianteisoheptadecanoylglycerol  (cytosol)

275. anteisoheptadecanoyl-UDP-glucosyltransferase (diglucosyl) (rxn10275_c)
   UDP-glucose + Monoglucosyl-1,2 dianteisoheptadecanoylglycerol → UDP + Diglucosyl-1,2 dianteisoheptadecanoylglycerol  (cytosol)

276. anteisoheptadecanoyl-lipoteichoic acid synthesis (n=24), linked, unsubstituted (rxn10293_c), EC 2.7.8.12
   24 CDPglycerol + Diglucosyl-1,2 dianteisoheptadecanoylglycerol → 24 CMP + 24 H+ + Anteisoheptadecanoyllipoteichoic acid (n=24), linked, unsubstituted  (cytosol)

277. anteisoheptadecanoyl-lipoteichoic acid synthesis (n=24), linked, glucose substituted (rxn10302_c), EC 2.4.1.52
   24 UDP-glucose + Anteisoheptadecanoyllipoteichoic acid (n=24), linked, unsubstituted ⇌ 24 UDP + Anteisoheptadecanoyllipoteichoic acid (n=24), linked, glucose substituted  (cytosol)
   Genes: 1582__SBML_DOTgSBML_DOT__peg_._1803 or 1582__SBML_DOTgSBML_DOT__peg_._3173 or 1582__SBML_DOTgSBML_DOT__peg_._3174 or 1582__SBML_DOTgSBML_DOT__peg_._425 or 1582__SBML_DOTgSBML_DOT__peg_._426

278. anteisoheptadecanoyl-lipoteichoic acid synthesis (n=24), unlinked, D-alanine substituted (rxn10320_c)
   24 ATP + 24 D-Alanine + Anteisoheptadecanoyllipoteichoic acid (n=24), linked, unsubstituted → 24 PPi + 24 AMP + 48 H+ + Anteisoheptadecanoyllipoteichoic acid (n=24), linked, D-alanine substituted  (cytosol)
   Genes: 1582__SBML_DOTgSBML_DOT__peg_._1360

279. anteisoheptadecanoyl-lipoteichoic acid synthesis (n=24), linked, N-acetylglucosamine substituted (rxn10311_c), EC 2.7.8.-
   24 UDP-N-acetylglucosamine + Anteisoheptadecanoyllipoteichoic acid (n=24), linked, unsubstituted → 24 UDP + Anteisoheptadecanoyllipoteichoic acid (n=24), linked, N-acetyl-D-glucosamine  (cytosol)

280. isoheptadecanoyl-UDP-glucosyltransferase (monoglucosyl) (rxn10283_c)
   UDP-glucose + 1,2-Diisoheptadecanoyl-sn-glycerol → UDP + Monoglucosyl-1,2 diisoheptadecanoylglycerol  (cytosol)

281. isoheptadecanoyl-UDP-glucosyltransferase (diglucosyl) (rxn10274_c)
   UDP-glucose + Monoglucosyl-1,2 diisoheptadecanoylglycerol → UDP + Diglucosyl-1,2 diisoheptadecanoylglycerol  (cytosol)

282. isoheptadecanoyl-lipoteichoic acid synthesis (n=24), linked, unsubstituted (rxn10292_c), EC 2.7.8.12
   24 CDPglycerol + Diglucosyl-1,2 diisoheptadecanoylglycerol → 24 CMP + 24 H+ + Isoheptadecanoyllipoteichoic acid (n=24), linked, unsubstituted  (cytosol)

283. isoheptadecanoyl-lipoteichoic acid synthesis (n=24), linked, glucose substituted (rxn10301_c), EC 2.4.1.52
   24 UDP-glucose + Isoheptadecanoyllipoteichoic acid (n=24), linked, unsubstituted ⇌ 24 UDP + Isoheptadecanoyllipoteichoic acid (n=24), linked, glucose substituted  (cytosol)
   Genes: 1582__SBML_DOTgSBML_DOT__peg_._1803 or 1582__SBML_DOTgSBML_DOT__peg_._3173 or 1582__SBML_DOTgSBML_DOT__peg_._3174 or 1582__SBML_DOTgSBML_DOT__peg_._425 or 1582__SBML_DOTgSBML_DOT__peg_._426

284. isoheptadecanoyl-lipoteichoic acid synthesis (n=24), unlinked, D-alanine substituted (rxn10319_c)
   24 ATP + 24 D-Alanine + Isoheptadecanoyllipoteichoic acid (n=24), linked, unsubstituted → 24 PPi + 24 AMP + 48 H+ + Isoheptadecanoyllipoteichoic acid (n=24), linked, D-alanine substituted  (cytosol)
   Genes: 1582__SBML_DOTgSBML_DOT__peg_._1360

285. isoheptadecanoyl-lipoteichoic acid synthesis (n=24), linked, N-acetylglucosamine substituted (rxn10310_c), EC 2.7.8.-
   24 UDP-N-acetylglucosamine + Isoheptadecanoyllipoteichoic acid (n=24), linked, unsubstituted → 24 UDP + Isoheptadecanoyllipoteichoic acid (n=24), linked, N-acetyl-D-glucosamine  (cytosol)

286. 2-octaprenyl-6-methoxyphenol hydroxylase (rxn12224_c)
   O2 + 2-Octaprenyl-6-methoxyphenol → H2O + 2-Octaprenyl-6-methoxy-1,4-benzoquinone  (cytosol)

287. 2-octaprenylphenol hydroxylase (rxn12225_c)
   O2 + 2 2-Octaprenylphenol → 2 2-Octaprenyl-6-hydroxyphenol  (cytosol)

288. Adenosine 3',5'-bisphosphate 3'-phosphohydrolase (rxn00137_c), EC 3.1.3.7
   H2O + Adenosine 3-5-bisphosphate → Phosphate + AMP  (cytosol)

289. Lysophospholipase L1 (2-acylglycerophosphoglycerol, n-C18:0) (periplasm) (rxn08815_c), EC 3.1.1.5
   H+ + ocdca + Glycerophosphoglycerol → H2O + 1-Acyl-sn-glycero-3-phosphoglycerol octadecanoyl  (cytosol)

290. Phospholipase A2 (phosphatidylglycerol, n-C18:0) (periplasm) (rxn09163_c), EC 3.1.1.4
   H+ + ocdca + 1-Acyl-sn-glycero-3-phosphoglycerol octadecanoyl → H2O + Phosphatidylglycerol dioctadecanoyl  (cytosol)

291. stearoyl-cardiolipin synthase (rxn10336_c)
   2 Phosphatidylglycerol dioctadecanoyl → Glycerol + Stearoylcardiolipin (B. subtilis)  (cytosol)

292. TECA4S (rxn10197_c)
   H2O + 30 UDP-glucose + 30 UDP-N-acetyl-D-galactosamine → 30 UDP + 30 H+ + 30 UMP + tcam  (cytosol)

293. Methyltransferase (rxn11944_c), EC 2.1.1.-
   S-Adenosyl-L-methionine + Tetrahydropteroyltri-L-glutamate → S-Adenosyl-homocysteine + H+ + 5-Methyltetrahydropteroyltri-L-glutamate  (cytosol)
   Genes: 1582__SBML_DOTgSBML_DOT__peg_._1172

294. S-adenosylmethione:2-demthylmenaquinone methyltransferase (menaquinone 7) (rxn13661_c)
   S-Adenosyl-homocysteine + H+ + Menaquinone 7 → S-Adenosyl-L-methionine + 2dmmq7  (cytosol)

295. 1,4-dihydroxy-2-naphthoate octaprenyltransferase (rxn05267_c)
   NADH + CO2 + PPi + H+ + 2dmmq7 → NAD + 1-4-Dihydroxy-2-naphthoate + all-trans-Heptaprenyl diphosphate  (cytosol)

296. biotin-carboxyl-carrier-protein:carbon-dioxide ligase (ADP-forming) (rxn06672_c), EC 6.3.4.14
   ATP + H2CO3 + Holo-[carboxylase] ⇌ ADP + Phosphate + H+ + Carboxybiotin-carboxyl-carrier protein  (cytosol)
   Genes: 1582__SBML_DOTgSBML_DOT__peg_._1880 and 1582__SBML_DOTgSBML_DOT__peg_._1882

297. Acetyl-CoA:carbon-dioxide ligase (ADP-forming) (rxn06673_c), EC 6.4.1.2
   Acetyl-CoA + Carboxybiotin-carboxyl-carrier protein → Malonyl-CoA + Holo-[carboxylase]  (cytosol)
   Genes: 1582__SBML_DOTgSBML_DOT__peg_._1878 and 1582__SBML_DOTgSBML_DOT__peg_._1879

298. glycogen synthase (ADPGlc) (rxn08615_c), EC 2.4.1.21
   ADPglucose + glycogen(n-1) ⇌ ADP + Glycogen  (cytosol)
   Genes: 1582__SBML_DOTgSBML_DOT__peg_._1463

299. 1,4-alpha-glucan-branching enzyme (rxn05740_c)
   Phosphate + Glycogen ⇌ Glucose-1-phosphate + glycogen(n-1)  (cytosol)
   Genes: 1582__SBML_DOTgSBML_DOT__peg_._1462